Methionine Biosynthesis (SMP0394066)

Organism: Bacteroides sp. 4_1_36
Category: Metabolite Pathway / Metabolic
Propagated by homology from SMP0000834

Description:
This pathway shows the biosynthesis of methionine, which is an energy-costly process. Lysine biosynthesis produces L-Aspartate-semialdehyde, which later on is catalyzed to L-homoserine by bifunctional aspartokinase (also named homoserine dehydrogenase) 1 and 2. Homoserine is then activated by O-succinylation to form O-succinyl-L-homoserine via homoserine O-succinyltransferase (metA). Combining with L-cysteine, O-succinyl-L-homoserine form L-cystathionine and succinic acid by cystathionine gamma-synthase (metB). Cleavage of L-cystathionine by cystathionine beta-lyase (metC) or Protein MalY(as ) generates two small molecules: homocysteine and 2-aminoprop-2-enoate. Methionine synthase(MetH) or 5-methyltetrahydropteroyltriglutamate--homocysteine methyltransferase(MetE) will catalyzehomocysteine to form the final product: methionine. In E.coli, MetH can only function with existence of cobalamin (Vitamin B12), which can be available in the guy; without cobalamin, MetE will not be repressed so that it will catalyze the methionine. Methionine can be transported out of cell (into periplasmic space) by leucine efflux transporter.